# Cardiolipin Biosynthesis CL(12:0/14:0/20:1(13Z)/20:1(13Z)) (SMP0005530, PW006328)

Organism: Saccharomyces cerevisiae
Category: Metabolite Pathway / Metabolic

## Summary
The biosynthesis of cardiolipin (CL) begins in the endoplasmic reticulum. Glycerone phosphate interacts with an NADPH resulting in the release of NADP and glycerol 3-phosphate. Glycerol 3-phosphate reacts with glycerol-3-phosphate O-acyltransferase resulting in the release of 1-acyl-sn-glycerol 3-phosphate (lysophosphatidic acid or LysoPA). The resulting compound reacts with an acyl-CoA via lysophosphatidate acyltransferase, resulting in the release of a phosphatidic acid (PA or 1,2-diacyl-sn-glycerol 3-phosphate). Phosphatidic acid is transported to the mitochondrial outer membrane. Once in, it gets transported into the mitochondrial inner membrane. The phosphatidic acid reacts with cytidine triphosphate through a phosphatidate cytidyltransferase resulting in the release of a CDP-diacylglycerol (CDP-DG). The resulting compound reacts with a glycerol 3-phosphate through a CDP-diacylglycerol-glycerol-3-phosphate 3-phosphatidyltransferase resulting in the release of cytidine monophosphate and phosphatidylglycerophosphate (PGP). PGP reacts with phosphatidylglycerophosphatase GEP4 resulting in the release of phosphatidylglycerol (PG). PG reacts with a CDP-DG through a cardiolipin synthase resulting in the release of CL and cytidine monophosphate. Cardiolipin remodelling begins with the removal of an acyl chain to form 1-monolysocardiolipin (1-MLCL) via the lipase Cld1p. This is followed by the enzyme Taz1p transferring an acyl chain from a phospholipid (e.g. phosphatidylcholine) to reform cardiolipin.

## Reactions and transport
1. Hydrogen Ion + Glycerone phosphate + NADPH => NADP + Glycerol 3-phosphate
2. (2E)-Hexadecenoyl-CoA + Glycerol 3-phosphate => Coenzyme A + 1-palmitoylglycerol 3-phosphate; catalysed by Glycerol-3-phosphate O-acyltransferase (GPT2, SCT1)
3. Palmityl-CoA + 1-palmitoylglycerol 3-phosphate => Coenzyme A + PA(12:0/14:0); catalysed by oleoyl-CoA: lysophosphatidate acyltransferase (LOA1, ALE1, TGL4, SLC1, TGL5)
4. Transport: PA(12:0/14:0) [Mitochondrial Outer Membrane] => PA(12:0/14:0) [Inner Membrane]; transporter: Ups1/Mdm35p heterodimer (UPS1, MDM35)
5. Transport: PA(12:0/14:0) [Endoplasmic Reticulum] => PA(12:0/14:0) [Mitochondrial Outer Membrane]; transporter: ERMES COMPLEX (MMM1, MDM12, MDM10, MDM34)
6. Cytidine triphosphate + Hydrogen Ion + PA(12:0/14:0) => CDP-DG(12:0/14:0) + Pyrophosphate; catalysed by Phosphatidate cytidylyltransferase (CDS1, TAM41); EC 2.7.7.41
7. CDP-DG(12:0/14:0) + Glycerol 3-phosphate => Cytidine monophosphate + PGP(16:0/16:0) + Hydrogen Ion; catalysed by CDP-diacylglycerol--glycerol-3-phosphate 3-phosphatidyltransferase (PGS1); EC 2.7.8.5
8. Water + PGP(16:0/16:0) => PG(16:0/16:0) + Phosphate; catalysed by Phosphatidylglycerophosphatase GEP4, mitochondrial (GEP4); EC 3.1.3.27
9. PG(16:0/16:0) + CDP-DG(20:1(13Z)/20:1(13Z)) => Cytidine monophosphate + Hydrogen Ion + CL(12:0/14:0/20:1(13Z)/20:1(13Z)); catalysed by Cardiolipin synthase (CMP-forming) (CRD1); EC 2.7.8.41
10. CL(12:0/14:0/20:1(13Z)/20:1(13Z)) => CL(12:0/14:0/20:1(13Z)/20:1(13Z)) (the change is not specified)
11. CL(12:0/14:0/20:1(13Z)/20:1(13Z)) => 1-MLCL(0:0/12:0/14:0/20:1(13Z)); catalysed by lipase Cldp1 (CENPK1137D_3078)
12. 1-MLCL(0:0/12:0/14:0/20:1(13Z)) => 2-MLCL(16:0/16:0/16:0/0:0)
13. 2-MLCL(16:0/16:0/16:0/0:0) => 2-MLCL(16:0/16:0/16:0/0:0) (the change is not specified)
14. 2-MLCL(16:0/16:0/16:0/0:0) => CL(12:0/14:0/20:1(13Z)/20:1(13Z)); catalysed by transacylase Taz1p (CENPK1137D_1833)

## Proteins
Glycerol-3-phosphate O-acyltransferase 2 (GPT2, P36148); Glycerol-3-phosphate O-acyltransferase 1 (SCT1, P32784); acyl-CoA:lyso-phospholipid acyltransferase (ALE1, Q08548); Probable 1-acyl-sn-glycerol-3-phosphate acyltransferase (SLC1, P33333); Lipase 4 (TGL4, P36165); Lysophosphatidic acid:oleoyl-CoA acyltransferase 1 (LOA1, Q06508); Lipase 5 (TGL5, Q12043); CDP-diacylglycerol--glycerol-3-phosphate 3-phosphatidyltransferase (PGS1, P25578); Phosphatidate cytidylyltransferase, mitochondrial (TAM41, P53230); Phosphatidylglycerophosphatase GEP4, mitochondrial (GEP4, P38812); Protein UPS1, mitochondrial (UPS1, Q05776); Mitochondrial distribution and morphology protein 34 (MDM34, P53083); Phosphatidate cytidylyltransferase (CDS1, P38221); Mitochondrial distribution and morphology protein 35 (MDM35, O60200); Maintenance of mitochondrial morphology protein 1 (MMM1, P41800); Mitochondrial distribution and morphology protein 10 (MDM10, P18409); Mitochondrial distribution and morphology protein 12 (MDM12, Q92328); Cardiolipin synthase (CMP-forming) (CRD1, Q07560); lipase Cldp1 (CENPK1137D_3078, N1P9W4); transacylase Taz1p (CENPK1137D_1833, N1NWI7)

## Metabolites
(2E)-Hexadecenoyl-CoA; 1-MLCL(0:0/12:0/14:0/20:1(13Z)); 1-palmitoylglycerol 3-phosphate; 2-MLCL(16:0/16:0/16:0/0:0); CDP-DG(12:0/14:0); CDP-DG(20:1(13Z)/20:1(13Z)); CL(12:0/14:0/20:1(13Z)/20:1(13Z)); Coenzyme A; Cytidine monophosphate; Cytidine triphosphate; Glycerol 3-phosphate; Glycerone phosphate; Hydrogen Ion; NADP; NADPH; PA(12:0/14:0); PG(16:0/16:0); PGP(16:0/16:0); Palmityl-CoA; Phosphate; Pyrophosphate; Water

## References
PMID 8196651, PMID 7961476, PMID 15210723, PMID 7476212, PMID 8789261, PMID 9169874, PMID 11544256, PMID 8196765, PMID 24374639, PMID 7608137, PMID 1332308, PMID 8972579, PMID 8203164